# Cysteine and methionine metabolism - Synechococcus sp. JA-3-3Ab
KEGG pathway cya00270
Organism: Synechococcus sp. JA-3-3Ab (Prokaryotes > Bacteria > Cyanobacteriota > Synechococcus)
Projected from a reference pathway through KEGG orthologs, so not all of it need apply to this organism.
Class: Metabolism > Amino acid metabolism

Cysteine and methionine are sulfur-containing amino acids. Cysteine is synthesized from serine through different pathways in different organism groups. In bacteria and plants, cysteine is converted from serine (via acetylserine) by transfer of hydrogen sulfide. In animals, methionine-derived homocysteine is used as sulfur source and its condensation product with serine (cystathionine) is converted to cysteine. Cysteine is metabolized to pyruvate in multiple routes. Methionine is an essential amino acid, which animals cannot synthesize. In bacteria and plants, methionine is synthesized from aspartate. S-Adenosylmethionine (SAM), synthesized from methionine and ATP, is a methyl group donor in many important transfer reactions including DNA methylation for regulation of gene expression. SAM may also be used to regenerate methionine in the methionine salvage pathway.

## Cysteine biosynthesis, serine => cysteine (module M00021, complete in this genome)
(1) L-Serine <=> O-Acetyl-L-serine. L-Serine + Acetyl-CoA <=> O-Acetyl-L-serine + CoA (R00586, EC 2.3.1.30). Catalysed by serine O-acetyltransferase: cysE (CYA_0556).
(2) O-Acetyl-L-serine + Hydrogen sulfide => L-Cysteine. O-Acetyl-L-serine + Hydrogen sulfide <=> L-Cysteine + Acetate (R00897, EC 2.5.1.47). Catalysed by cysteine synthase: cysK (CYA_1702).

## Methionine biosynthesis, aspartate => homoserine => methionine (module M00017, partly present)
(1) L-Aspartate => 4-Phospho-L-aspartate. ATP + L-Aspartate <=> ADP + 4-Phospho-L-aspartate (R00480, EC 2.7.2.4). Catalysed by aspartate kinase: CYA_1747.
(2) 4-Phospho-L-aspartate => L-Aspartate 4-semialdehyde. L-Aspartate 4-semialdehyde + Orthophosphate + NADP+ <=> 4-Phospho-L-aspartate + NADPH + H+ (R02291, EC 1.2.1.11). Catalysed by aspartate-semialdehyde dehydrogenase: asd (CYA_1867).
(3) L-Aspartate 4-semialdehyde <=> L-Homoserine. L-Homoserine + NAD+ <=> L-Aspartate 4-semialdehyde + NADH + H+ (R01773, EC 1.1.1.3). Catalysed by homoserine dehydrogenase: hom (CYA_1100). Alternatively: L-Homoserine + NADP+ <=> L-Aspartate 4-semialdehyde + NADPH + H+ (R01775, EC 1.1.1.3). Catalysed by homoserine dehydrogenase: hom.
(4) L-Homoserine <=> O-Succinyl-L-homoserine. Reaction R01777. No gene is listed for this step.
(5) O-Succinyl-L-homoserine => L-Cystathionine. Reaction R03260. No gene is listed for this step.
(6) From the product of step 3: L-Homoserine => O-Phospho-L-homoserine. ATP + L-Homoserine <=> ADP + O-Phospho-L-homoserine (R01771, EC 2.7.1.39). Catalysed by homoserine kinase: thrB (CYA_1622).
(7) O-Phospho-L-homoserine => L-Cystathionine. Reaction R13363. No gene is listed for this step.
(8) L-Cystathionine => L-Homocysteine. Reaction R01286. No gene is listed for this step.
(9) L-Homocysteine => L-Methionine. 5-Methyltetrahydrofolate + L-Homocysteine <=> Tetrahydrofolate + L-Methionine (R00946, EC 2.1.1.13). Catalysed by 5-methyltetrahydrofolate--homocysteine methyltransferase: metH (CYA_2411). Alternatively: 5-Methyltetrahydropteroyltri-L-glutamate + L-Homocysteine <=> Tetrahydropteroyltri-L-glutamate + L-Methionine (R04405, EC 2.1.1.14). Catalysed by 5-methyltetrahydropteroyltriglutamate--homocysteine methyltransferase: metE-1 (CYA_0148), metE-2 (CYA_0167).

## Methionine degradation (module M00035, partly present)
(1) L-Methionine => S-Adenosyl-L-methionine. Orthophosphate + Diphosphate + S-Adenosyl-L-methionine <=> ATP + L-Methionine + H2O (R00177, EC 2.5.1.6). Catalysed by S-adenosylmethionine synthetase: metK (CYA_1186).
(2) S-Adenosyl-L-methionine => S-Adenosyl-L-homocysteine. Reaction R04858. No gene is listed for this step.
(3) S-Adenosyl-L-homocysteine => L-Homocysteine. S-Adenosyl-L-homocysteine + H2O <=> Adenosine + L-Homocysteine (R00192, EC 3.13.2.1). Catalysed by adenosylhomocysteinase: ahcY (CYA_0709).
(4) L-Serine + L-Homocysteine => L-Cystathionine. Reaction R01290. No gene is listed for this step.

## Further reactions
- S-Adenosyl-L-methionine => S-Adenosylmethioninamine. S-Adenosyl-L-methionine + H+ <=> S-Adenosylmethioninamine + CO2 (R00178, EC 4.1.1.50). Catalysed by S-adenosylmethionine decarboxylase: CYA_0574.
- S-Adenosylmethioninamine => 5'-Methylthioadenosine. S-Adenosylmethioninamine + Putrescine <=> 5'-Methylthioadenosine + Spermidine (R01920, EC 2.5.1.16). Catalysed by spermidine synthase: speE (CYA_0575).
- 5'-Methylthioadenosine => 5-Methylthio-D-ribose. 5'-Methylthioadenosine + H2O <=> Adenine + 5-Methylthio-D-ribose (R01401, EC 3.2.2.9). Catalysed by adenosylhomocysteine nucleosidase: mtnN (CYA_1636).
- 5'-Methylthioadenosine => S-Methyl-5-thio-D-ribose 1-phosphate. 5'-Methylthioadenosine + Orthophosphate <=> Adenine + S-Methyl-5-thio-D-ribose 1-phosphate (R01402, EC 2.4.2.28). Catalysed by purine-nucleoside/S-methyl-5'-thioadenosine phosphorylase / adenosine deaminase: CYA_1715.
- S-Adenosyl-L-homocysteine => S-Ribosyl-L-homocysteine. S-Adenosyl-L-homocysteine + H2O <=> S-Ribosyl-L-homocysteine + Adenine (R00194, EC 3.2.2.9). Catalysed by adenosylhomocysteine nucleosidase: mtnN.
- L-Aspartate 4-semialdehyde => L-Homocysteine. Hydrogen sulfide + L-Aspartate 4-semialdehyde + 2 Reduced ferredoxin + 2 H+ <=> L-Homocysteine + H2O + 2 Oxidized ferredoxin (R12505, EC 2.8.1.16). Catalysed by L-aspartate semialdehyde sulfurtransferase: CYA_1941; L-aspartate semialdehyde sulfurtransferase ferredoxin: CYA_2579.
- 2-Oxobutanoate <=> (S)-2-Aminobutanoate. (S)-2-Aminobutanoate + 2-Oxoglutarate <=> 2-Oxobutanoate + L-Glutamate (R10991, EC 2.6.1.42). Catalysed by branched-chain amino acid aminotransferase: ilvE (CYA_1005).
- gamma-L-Glutamyl-L-2-aminobutyrate => Ophthalmate. ATP + gamma-L-Glutamyl-L-2-aminobutyrate + Glycine <=> ADP + Orthophosphate + Ophthalmate (R10994, EC 6.3.2.3). Catalysed by glutathione synthase: gshB (CYA_2216).
- 3-Sulfino-L-alanine => 3-Sulfinylpyruvate. 3-Sulfino-L-alanine + 2-Oxoglutarate <=> 3-Sulfinylpyruvate + L-Glutamate (R02619, EC 2.6.1.1). Catalysed by aspartate aminotransferase: aspC (CYA_0815).
- Mercaptopyruvate => 3-Mercaptolactate. 3-Mercaptolactate + NAD+ <=> Mercaptopyruvate + NADH + H+ (R03104, EC 1.1.1.27). Catalysed by L-lactate dehydrogenase: CYA_2670.
- L-Cysteine <=> Mercaptopyruvate. L-Cysteine + 2-Oxoglutarate <=> Mercaptopyruvate + Glutamate (R00896, EC 2.6.1.1). Catalysed by aspartate aminotransferase: aspC.
- L-Cysteate <=> 3-Sulfopyruvate. L-Cysteate + 2-Oxoglutarate <=> 3-Sulfopyruvate + L-Glutamate (R02433, EC 2.6.1.1). Catalysed by aspartate aminotransferase: aspC.
- 3-Phosphonooxypyruvate <=> 3-Phospho-D-glycerate. 3-Phospho-D-glycerate + NAD+ <=> 3-Phosphonooxypyruvate + NADH + H+ (R01513, EC 1.1.1.95). Catalysed by D-3-phosphoglycerate dehydrogenase / 2-oxoglutarate reductase: serA (CYA_1354).
- O-Phospho-L-serine => L-Cysteine. O-Phospho-L-serine + Hydrogen sulfide <=> L-Cysteine + Orthophosphate (R07274, EC 2.5.1.47). Catalysed by cysteine synthase: cysK.
- O-Acetyl-L-serine => S-Sulfo-L-cysteine. O-Acetyl-L-serine + Thiosulfate <=> S-Sulfo-L-cysteine + Acetate (R03132, EC 2.5.1.144). Catalysed by S-sulfo-L-cysteine synthase (O-acetyl-L-serine-dependent): CYA_1206.

## Modules complete in this genome
- Cysteine biosynthesis, serine => cysteine (M00021)
